Lactobacillus plantarum strain CIF17A2 (Tjmoutinho/Lactobacillus): Reactions with no subsystem (part 2 of 2)
Organism: Lactiplantibacillus plantarum
285 reactions and 243 genes.

143. 12-methyl-3-oxo-tetra-decanoyl-ACP:NADP+ oxidoreductase (rxn05376_c), EC 1.1.1.0
   NADPH + H+ + 12-methyl-3-oxo-tetra-decanoyl-ACP → NADP + 12-methyl-3-hydroxy-tetra-decanoyl-ACP  (cytosol)

144. 12-methyl-3-hydroxy-tetra-decanoyl-ACP hydro-lyase (rxn05377_c), EC 4.2.1.0
   12-methyl-3-hydroxy-tetra-decanoyl-ACP → H2O + 12-methyl-trans-tetra-dec-2-enoyl-ACP  (cytosol)

145. 12-methyl-trans-tetra-dec-2-enoyl-ACP:NAD+ oxidoreductase (A-specific) (rxn05437_c), EC 1.3.1.0
   NADH + H+ + 12-methyl-trans-tetra-dec-2-enoyl-ACP → NAD + 12-methyl-tetra-decanoyl-ACP  (cytosol)
   Genes: 1590_._341_._peg_._1808

146. 12-methyl-tetra-decanoyl-ACP:malonyl-[acyl-carrier-protein] C-acyltransferase (decarboxylating) (rxn05379_c), EC 2.3.1.0
   Malonyl-acyl-carrierprotein- + 12-methyl-tetra-decanoyl-ACP → CO2 + ACP + 14-methyl-3-oxo-hexa-decanoyl-ACP  (cytosol)
   Genes: (1590_._341_._peg_._1179 or 1590_._341_._peg_._1818) and 1590_._341_._peg_._1814

147. 14-methyl-3-oxo-hexa-decanoyl-ACP:NADP+ oxidoreductase (rxn05380_c), EC 1.1.1.0
   NADPH + H+ + 14-methyl-3-oxo-hexa-decanoyl-ACP → NADP + 14-methyl-3-hydroxy-hexa-decanoyl-ACP  (cytosol)

148. 14-methyl-3-hydroxy-hexa-decanoyl-ACP hydro-lyase (rxn05381_c), EC 4.2.1.0
   14-methyl-3-hydroxy-hexa-decanoyl-ACP → H2O + 14-methyl-trans-hexa-dec-2-enoyl-ACP  (cytosol)

149. 14-methyl-trans-hexa-dec-2-enoyl-ACP:NAD+ oxidoreductase (A-specific) (rxn05438_c), EC 1.3.1.0
   NADH + H+ + 14-methyl-trans-hexa-dec-2-enoyl-ACP → NAD + 14-methyl-hexa-decanoyl-ACP  (cytosol)
   Genes: 1590_._341_._peg_._1808

150. DNA replication (rxn13783_c)
   → DNA replication  (cytosol)
   Genes: (1590_._341_._peg_._227 or 1590_._341_._peg_._2611) and 1590_._341_._peg_._1130 and 1590_._341_._peg_._1137 and 1590_._341_._peg_._1235 and 1590_._341_._peg_._1594 and 1590_._341_._peg_._1849 and 1590_._341_._peg_._1864 and 1590_._341_._peg_._220 and 1590_._341_._peg_._221 and 1590_._341_._peg_._224 and 1590_._341_._peg_._225 and 1590_._341_._peg_._396 and 1590_._341_._peg_._397 and 1590_._341_._peg_._405 and 1590_._341_._peg_._428 and 1590_._341_._peg_._437 and 1590_._341_._peg_._438 and 1590_._341_._peg_._445 and 1590_._341_._peg_._884

151. ATP:guanidinoethyyl-methyl-phosphate phosphotransferase (rxn03046_c), EC 2.7.3.7
   ATP + Guanidinoethyl methyl phosphate ⇌ ADP + H+ + N'-Phosphoguanidinoethyl methyl phosphate  (cytosol)
   Genes: 1590_._341_._peg_._1997

152. ATP:D-ribose-5-phosphate 1-phosphotransferase (rxn00771_c), EC 2.7.1.18
   ATP + H+ + ribose-5-phosphate ⇌ ADP + Ribose 1,5-bisphosphate  (cytosol)
   Genes: 1590_._341_._peg_._2531

153. isohexadecanoyl-phosphatidate cytidylyltransferase (rxn10225_c), EC 2.7.7.41
   CTP + 1,2-diisohexadecanoyl-sn-glycerol 3-phosphate ⇌ PPi + H+ + CDP-1,2-diisohexadecanoylglycerol  (cytosol)
   Genes: 1590_._341_._peg_._537

154. rxn03463 (rxn03463_c), EC 2.4.99.8
   CMP-N-acetylneuraminate + GT1a ⇌ CMP + H+ + GQ1  (cytosol)
   Genes: 1590_._341_._peg_._1876

155. Lactose galactohydrolase (rxn00816_c), EC 3.2.1.108, 3.2.1.23
   H2O + LACT ⇌ D-Glucose + Galactose  (cytosol)
   Genes: 1590_._341_._peg_._116 or 1590_._341_._peg_._108 or 1590_._341_._peg_._117 or 1590_._341_._peg_._108

156. Maltodextrin glucosidase (maltopentaose) (rxn08934_c)
   H2O + Maltopentaose ⇌ D-Glucose + Maltotetraose  (cytosol)
   Genes: 1590_._341_._peg_._652 or 1590_._341_._peg_._666 or 1590_._341_._peg_._670

157. Maltodextrin glucosidase (maltohexaose) (rxn08935_c)
   H2O + Maltohexaose ⇌ D-Glucose + Maltopentaose  (cytosol)
   Genes: 1590_._341_._peg_._652 or 1590_._341_._peg_._666 or 1590_._341_._peg_._670

158. Maltodextrin glucosidase (maltotetraose) (rxn08933_c)
   H2O + Maltotetraose ⇌ D-Glucose + Amylotriose  (cytosol)
   Genes: 1590_._341_._peg_._652 or 1590_._341_._peg_._666 or 1590_._341_._peg_._670

159. D-glucose aldose-ketose-isomerase (rxn00223_c), EC 5.3.1.5
   D-Glucose ⇌ D-Fructose  (cytosol)
   Genes: 1590_._341_._peg_._2183

160. ATP:D-fructose 6-phosphotransferase (rxn00547_c), EC 2.7.1.1, 2.7.1.4
   ATP + D-Fructose ⇌ ADP + H+ + D-fructose-6-phosphate  (cytosol)
   Genes: 1590_._341_._peg_._662

161. ITP:D-fructose-6-phosphate 1-phosphotransferase (rxn00557_c), EC 2.7.1.11
   ITP + D-fructose-6-phosphate ⇌ H+ + IDP + D-fructose-1,6-bisphosphate  (cytosol)
   Genes: 1590_._341_._peg_._1338 or 1590_._341_._peg_._999

162. UTP:D-fructose-6-phosphate 1-phosphotransferase (rxn00556_c), EC 2.7.1.11
   UTP + D-fructose-6-phosphate ⇌ UDP + H+ + D-fructose-1,6-bisphosphate  (cytosol)
   Genes: 1590_._341_._peg_._1338 or 1590_._341_._peg_._999

163. ADP:D-fructose-6-phosphate 1-phosphotransferase (rxn04043_c), EC 2.7.1.146
   ADP + D-fructose-6-phosphate ⇌ AMP + 2 H+ + D-fructose-1,6-bisphosphate  (cytosol)
   Genes: 1590_._341_._peg_._197 or 1590_._341_._peg_._2095

164. CTP:D-fructose-6-phosphate 1-phosphotransferase (rxn00554_c), EC 2.7.1.11
   CTP + D-fructose-6-phosphate ⇌ H+ + CDP + D-fructose-1,6-bisphosphate  (cytosol)
   Genes: 1590_._341_._peg_._1338 or 1590_._341_._peg_._999

165. D-Mannitol-1-phosphate:NAD+ 5-oxidoreductase (rxn00546_c), EC 1.1.1.17
   NAD + D-mannitol-1-phosphate ⇌ NADH + H+ + D-fructose-6-phosphate  (cytosol)
   Genes: 1590_._341_._peg_._705 or 1590_._341_._peg_._705

166. D-mannose-6-phosphate aldose-ketose-isomerase (rxn00559_c), EC 5.3.1.8
   D-mannose-6-phosphate ⇌ D-fructose-6-phosphate  (cytosol)
   Genes: 1590_._341_._peg_._2528

167. D-glucose-6-phosphate aldose-ketose-isomerase (rxn00558_c), EC 5.3.1.9
   D-glucose-6-phosphate ⇌ D-fructose-6-phosphate  (cytosol)
   Genes: 1590_._341_._peg_._2183

168. Maltodextrin glucosidase (maltoheptaose) (rxn08936_c)
   H2O + Maltoheptaose ⇌ D-Glucose + Maltohexaose  (cytosol)
   Genes: 1590_._341_._peg_._652 or 1590_._341_._peg_._666 or 1590_._341_._peg_._670

169. Gal-beta1->3GalNAc-beta1->4Gal-beta1->4Glc-beta1->1'Cer galactohydrolase (rxn03462_c), EC 3.2.1.23
   H2O + GA1 ⇌ Galactose + GA2  (cytosol)
   Genes: 1590_._341_._peg_._108

170. ATP:nucleoside-phosphate phosphotransferase (rxn05814_c), EC 2.7.4.4
   ATP + Nucleoside phosphate ⇌ ADP + NDP  (cytosol)
   Genes: 1590_._341_._peg_._1867

171. L-Serine hydro-lyase (adding homocysteine) (rxn00953_c), EC 4.2.1.22
   L-Serine + Homocysteine ⇌ H2O + Cystathionine  (cytosol)
   Genes: 1590_._341_._peg_._716 or 1590_._341_._peg_._716

172. CDP-diacylglycerol synthetase (n-C14:1) (rxn08308_c), EC 2.7.7.41
   CTP + 1,2-ditetradec-7-enoyl-sn-glycerol 3-phosphate ⇌ PPi + H+ + CDP-1,2-ditetradec-7-enoylglycerol  (cytosol)
   Genes: 1590_._341_._peg_._537

173. NADH dehydrogenase (menaquinone-8 & 0 protons) (rxn08971_c), EC 1.6.5.3
   NADH + H+ + Menaquinone 8 → NAD + Menaquinol 8  (cytosol)
   Genes: 1590_._341_._peg_._766

174. galactosyltransferase I (LPS core synthesis) (rxn08583_c)
   UDP-glucose + glucosyl-inner core oligosaccharide lipid A ⇌ UDP + galactosyl-glucosyl-inner core oligosaccharide lipid A  (cytosol)
   Genes: 1590_._341_._peg_._2442

175. quinone reductase (rxn08976_c), EC 1.6.5.2, 1.6.5.3
   NADH + H+ + 2-Demethylmenaquinone 8 → NAD + 2-Demethylmenaquinol 8  (cytosol)
   Genes: 1590_._341_._peg_._766

176. rxn03185 (rxn03185_c), EC 2.4.99.8
   CMP-N-acetylneuraminate + GD1a ⇌ CMP + H+ + GT1b  (cytosol)
   Genes: 1590_._341_._peg_._1876

177. rxn02687 (rxn02687_c), EC 1.1.1.379, 1.2.1.-
   NAD + (R)-Mandelate ⇌ NADH + H+ + Benzoylformate  (cytosol)
   Genes: 1590_._341_._peg_._2241

178. ATP:sedoheptulose 1-phosphotransferase (rxn02703_c), EC 2.7.1.3
   ATP + Volemulose ⇌ ADP + Sedoheptulose 1-phosphate  (cytosol)
   Genes: 1590_._341_._peg_._1940

179. reduced-riboflavin:NAD+ oxidoreductase (rxn08521_c), EC 1.5.1.30, 1.5.1.41
   NADH + 2 H+ + Riboflavin ⇌ NAD + Reduced riboflavin  (cytosol)
   Genes: 1590_._341_._peg_._1879

180. 2-Acetolactate carboxy-lyase (rxn02113_c), EC 4.1.1.5
   H+ + ALCTT → CO2 + ACTN  (cytosol)
   Genes: 1590_._341_._peg_._517

181. NAD kinase (dTTP) (rxn10060_c), EC 2.7.1.23
   NAD + TTP ⇌ NADP + H+ + dTDP  (cytosol)
   Genes: 1590_._341_._peg_._1671

182. methionyl aminopeptidase (rxn12638_c)
   H2O + gly-pro-L → Glycine + L-Proline  (cytosol)
   Genes: 1590_._341_._peg_._717 or 1590_._341_._peg_._1883

183. isotetradecanoyl-phosphatidate cytidylyltransferase (rxn10222_c), EC 2.7.7.41
   CTP + 1,2-diisotetradecanoyl-sn-glycerol 3-phosphate ⇌ PPi + H+ + CDP-1,2-diisotetradecanoylglycerol  (cytosol)
   Genes: 1590_._341_._peg_._537

184. lactate oxidation (rxn08792_c), EC 1.1.2.3
   L-Lactate + Ubiquinone-8 → Pyruvate + Ubiquinol-8  (cytosol)
   Genes: 1590_._341_._peg_._1269 or 1590_._341_._peg_._2402 or 1590_._341_._peg_._2558 or 1590_._341_._peg_._2816 or 1590_._341_._peg_._808

185. 2-Acetolactate pyruvate-lyase (carboxylating) (rxn02185_c), EC 2.2.1.6
   TPP + ALCTT ⇌ Pyruvate + 2-Hydroxyethyl-ThPP  (cytosol)
   Genes: 1590_._341_._peg_._1342

186. Biuret amidohydrolase (rxn03848_c), EC 3.5.1.84
   H2O + H+ + Biuret ⇌ CO2 + NH3 + Urea  (cytosol)
   Genes: 1590_._341_._peg_._1617 or 1590_._341_._peg_._2850

187. D-ribose aldose-ketose-isomerase (rxn00798_c), EC 5.3.1.20
   D-Ribose ⇌ D-Ribulose  (cytosol)
   Genes: 1590_._341_._peg_._1829

188. 14-methyl-trans-pentadec-2-enoyl-ACP:NAD+ oxidoreductase (A-specific) (rxn05450_c), EC 1.3.1.0
   NADH + H+ + 14-methyl-trans-pentadec-2-enoyl-ACP → NAD + 14-methyl-pentadecanoyl-ACP  (cytosol)
   Genes: 1590_._341_._peg_._1808

189. Undecaprenyl-diphospho-N-acetylmuramoyl-(N-acetylglucosamine)- (rxn03406_c), EC 6.3.1.2
   ATP + NH3 + Undecaprenyl-diphospho-N-acetylmuramoyl-(N-acetylglucosamine)-L-alanyl-D-glutamyl-L-lysyl-D-alanyl-D-alanine → ADP + Phosphate + H+ + Undecaprenyl-diphospho-N-acetylmuramoyl-(N-acetylglucosamine)-L-alanyl-D-glutaminyl-L-lysyl-D-alanyl-D-alanine  (cytosol)
   Genes: 1590_._341_._peg_._1899

190. 10-methyl-trans-undec-2-enoyl-ACP:NAD+ oxidoreductase (A-specific) (rxn05448_c), EC 1.3.1.0
   NADH + H+ + 10-methyl-trans-undec-2-enoyl-ACP → NAD + 10-methyl-undecanoyl-ACP  (cytosol)
   Genes: 1590_._341_._peg_._1808

191. 10-methyl-undecanoyl-ACP:malonyl-[acyl-carrier-protein] C-acyltransferase (decarboxylating) (rxn05425_c), EC 2.3.1.0
   Malonyl-acyl-carrierprotein- + 10-methyl-undecanoyl-ACP → CO2 + ACP + 12-methyl-3-oxo-tridecanoyl-ACP  (cytosol)
   Genes: (1590_._341_._peg_._1179 or 1590_._341_._peg_._1818) and 1590_._341_._peg_._1814

192. 6-methyl-trans-hept-2-enoyl-ACP:NAD+ oxidoreductase (A-specific) (rxn05446_c), EC 1.3.1.0
   NADH + H+ + 6-methyl-trans-hept-2-enoyl-ACP → NAD + 6-methyl-heptanoyl-ACP  (cytosol)
   Genes: 1590_._341_._peg_._1808

193. 6-methyl-heptanoyl-ACP:malonyl-[acyl-carrier-protein] C-acyltransferase (decarboxylating) (rxn05417_c), EC 2.3.1.0
   Malonyl-acyl-carrierprotein- + 6-methyl-heptanoyl-ACP → CO2 + ACP + 8-methyl-3-oxo-nonanoyl-ACP  (cytosol)
   Genes: (1590_._341_._peg_._1179 or 1590_._341_._peg_._1818) and 1590_._341_._peg_._1814

194. guanylate kinase (GMP:dATP) (rxn09562_c)
   H+ + dATP + GMP ⇌ GDP + dADP  (cytosol)
   Genes: 1590_._341_._peg_._1867

195. rxn03282 (rxn03282_c), EC 1.1.1.1
   NAD + 5beta-Cholestane-3alpha,7alpha,26-triol ⇌ NADH + H+ + 3alpha,7alpha-Dihydroxy-5beta-cholestan-26-al  (cytosol)
   Genes: 1590_._341_._peg_._1764 or 1590_._341_._peg_._1821 or 1590_._341_._peg_._199 or 1590_._341_._peg_._2340 or 1590_._341_._peg_._783

196. Isomaltose 6-alpha-D-glucanohydrolase (rxn01259_c), EC 3.2.1.10
   H2O + Brachiose → 2 D-Glucose  (cytosol)
   Genes: 1590_._341_._peg_._652 or 1590_._341_._peg_._666 or 1590_._341_._peg_._670

197. RNA transcription (rxn13784_c)
   → RNA transcription  (cytosol)
   Genes: 1590_._341_._peg_._1299 and 1590_._341_._peg_._1331 and 1590_._341_._peg_._1332 and 1590_._341_._peg_._1850 and 1590_._341_._peg_._218 and 1590_._341_._peg_._250 and 1590_._341_._peg_._251 and 1590_._341_._peg_._476 and 1590_._341_._peg_._531

198. farnesyl-diphosphate:farnesyl-diphosphate farnesyltransferase (4,4'-diapophytoene forming) (rxn11684_c), EC 2.5.1.96
   2 PPi + 2 H+ + Dehydrosqualene → 2 Farnesyldiphosphate  (cytosol)
   Genes: 1590_._341_._peg_._2879

199. N-Methylhexanamide amidohydrolase (rxn02584_c), EC 3.5.1.39
   H2O + N-Methylhexanamide ⇌ Methanamine + Hexanoate  (cytosol)
   Genes: 1590_._341_._peg_._2138

200. CDP-diacylglycerol synthetase (n-C12:0) (rxn08306_c), EC 2.7.7.41
   CTP + 1,2-didodecanoyl-sn-glycerol 3-phosphate ⇌ PPi + H+ + CDP-1,2-didodecanoylglycerol  (cytosol)
   Genes: 1590_._341_._peg_._537

201. alpha-D-Hexose 1-phosphate 1,6-phosphomutase (rxn02379_c), EC 5.4.2.2
   alpha-D-Hexose 1-phosphate ⇌ alpha-D-Hexose 6-phosphate  (cytosol)
   Genes: 1590_._341_._peg_._245 or 1590_._341_._peg_._272 or 1590_._341_._peg_._3009

202. Acetyl-CoA:maltose O-acetyltransferase (rxn01133_c), EC 2.3.1.79
   Acetyl-CoA + Maltose → CoA + Acetyl-maltose  (cytosol)
   Genes: 1590_._341_._peg_._1519

203. aminopeptidase (rxn12643_c), EC 3.4.13.18
   H2O + Ala-Leu → L-Alanine + L-Leucine  (cytosol)
   Genes: 1590_._341_._peg_._717 or 1590_._341_._peg_._1883

204. isotetradecanoyl-lipoteichoic acid synthesis (n=24), linked, unsubstituted (rxn10294_c), EC 2.7.8.12
   24 CDPglycerol + Diglucosyl-1,2 diisotetradecanoylglycerol ⇌ 24 CMP + 24 H+ + Isotetradecanoyllipoteichoic acid (n=24), linked, unsubstituted  (cytosol)
   Genes: 1590_._341_._peg_._728

205. isotetradecanoyl-lipoteichoic acid synthesis (n=24), unlinked, D-alanine substituted (rxn10321_c)
   24 ATP + 24 D-Alanine + Isotetradecanoyllipoteichoic acid (n=24), linked, unsubstituted → 24 PPi + 24 AMP + 48 H+ + Isotetradecanoyllipoteichoic acid (n=24), linked, D-alanine substituted  (cytosol)
   Genes: 1590_._341_._peg_._507

206. isotetradecanoyl-lipoteichoic acid synthesis (n=24), linked, glucose substituted (rxn10303_c), EC 2.4.1.52
   24 UDP-glucose + Isotetradecanoyllipoteichoic acid (n=24), linked, unsubstituted ⇌ 24 UDP + Isotetradecanoyllipoteichoic acid (n=24), linked, glucose substituted  (cytosol)
   Genes: 1590_._341_._peg_._1014 or 1590_._341_._peg_._1015 or 1590_._341_._peg_._1016 or 1590_._341_._peg_._2778

207. Secondary_alcohol:NAD+ oxidoreductase (rxn05872_c), EC 1.1.1.1
   NAD + Secondary alcohol ⇌ NADH + H+ + Ketone  (cytosol)
   Genes: 1590_._341_._peg_._1764 or 1590_._341_._peg_._1821 or 1590_._341_._peg_._199 or 1590_._341_._peg_._2340 or 1590_._341_._peg_._783

208. Protein biosynthesis (rxn13782_c)
   → Protein biosynthesis  (cytosol)
   Genes: (1590_._341_._peg_._1155 or 1590_._341_._peg_._1910) and (1590_._341_._peg_._1337 or 1590_._341_._peg_._2061) and (1590_._341_._peg_._1383 or 1590_._341_._peg_._312) and 1590_._341_._peg_._1010 and 1590_._341_._peg_._1149 and 1590_._341_._peg_._1150 and 1590_._341_._peg_._1162 and 1590_._341_._peg_._1163 and 1590_._341_._peg_._1230 and 1590_._341_._peg_._1231 and 1590_._341_._peg_._1232 and 1590_._341_._peg_._1285 and 1590_._341_._peg_._1286 and 1590_._341_._peg_._1298 and 1590_._341_._peg_._1300 and 1590_._341_._peg_._1301 and 1590_._341_._peg_._1305 and 1590_._341_._peg_._1306 and 1590_._341_._peg_._1307 and 1590_._341_._peg_._1308 and 1590_._341_._peg_._1309 and 1590_._341_._peg_._1310 and 1590_._341_._peg_._1311 and 1590_._341_._peg_._1312 and 1590_._341_._peg_._1313 and 1590_._341_._peg_._1314 and 1590_._341_._peg_._1315 and 1590_._341_._peg_._1316 and 1590_._341_._peg_._1317 and 1590_._341_._peg_._1318 and 1590_._341_._peg_._1319 and 1590_._341_._peg_._1320 and 1590_._341_._peg_._1321 and 1590_._341_._peg_._1322 and 1590_._341_._peg_._1323 and 1590_._341_._peg_._1324 and 1590_._341_._peg_._1328 and 1590_._341_._peg_._1329 and 1590_._341_._peg_._1592 and 1590_._341_._peg_._1593 and 1590_._341_._peg_._1641 and 1590_._341_._peg_._1665 and 1590_._341_._peg_._1841 and 1590_._341_._peg_._1845 and 1590_._341_._peg_._1856 and 1590_._341_._peg_._1863 and 1590_._341_._peg_._1885 and 1590_._341_._peg_._1887 and 1590_._341_._peg_._2020 and 1590_._341_._peg_._2039 and 1590_._341_._peg_._2069 and 1590_._341_._peg_._2120 and 1590_._341_._peg_._2157 and 1590_._341_._peg_._2164 and 1590_._341_._peg_._226 and 1590_._341_._peg_._228 and 1590_._341_._peg_._230 and 1590_._341_._peg_._2804 and 1590_._341_._peg_._2809 and 1590_._341_._peg_._3035 and 1590_._341_._peg_._478 and 1590_._341_._peg_._479 and 1590_._341_._peg_._486 and 1590_._341_._peg_._493 and 1590_._341_._peg_._494 and 1590_._341_._peg_._542 and 1590_._341_._peg_._833 and 1590_._341_._peg_._834 and 1590_._341_._peg_._880 and 1590_._341_._peg_._881 and 1590_._341_._peg_._883 and 1590_._341_._peg_._961

209. CDP-diacylglycerol synthetase (n-C16:1) (rxn08310_c), EC 2.7.7.41
   CTP + 1,2-dihexadec-9-enoyl-sn-glycerol 3-phosphate ⇌ PPi + H+ + CDP-1,2-dihexadec-9-enoylglycerol  (cytosol)
   Genes: 1590_._341_._peg_._537

210. anteisopentadecanoyl-phosphatidate cytidylyltransferase (rxn10224_c), EC 2.7.7.41
   CTP + 1,2-dianteisopentadecanoyl-sn-glycerol 3-phosphate ⇌ PPi + H+ + CDP-1,2-dianteisopentadecanoylglycerol  (cytosol)
   Genes: 1590_._341_._peg_._537

211. Maltodextrin glucosidase (dextrin) (rxn09989_c)
   5 H2O + Dextrin → 6 D-Glucose  (cytosol)
   Genes: 1590_._341_._peg_._652 or 1590_._341_._peg_._666 or 1590_._341_._peg_._670

212. UDPglucosamine 4-epimerase (rxn02737_c), EC 5.1.3.16
   UDP-glucosamine ⇌ UDP-galactosamine  (cytosol)
   Genes: 1590_._341_._peg_._1126 or 1590_._341_._peg_._114 or 1590_._341_._peg_._1574

213. Arbutin 6-phosphate glucohydrolase (rxn08025_c), EC 3.2.1.86
   H2O + Arbutin-6P ⇌ D-glucose-6-phosphate + Quinol  (cytosol)
   Genes: 1590_._341_._peg_._150 or 1590_._341_._peg_._153 or 1590_._341_._peg_._1534 or 1590_._341_._peg_._1535 or 1590_._341_._peg_._154 or 1590_._341_._peg_._1737 or 1590_._341_._peg_._1944 or 1590_._341_._peg_._2026 or 1590_._341_._peg_._2495 or 1590_._341_._peg_._952

214. trehalose 6-phosphate:phosphate b-D-glucosyltransferase (rxn04020_c), EC 2.4.1.216
   Phosphate + Trehalose 6-phosphate ⇌ D-glucose-6-phosphate + beta-D-Glucose 1-phosphate  (cytosol)
   Genes: 1590_._341_._peg_._246

215. 6-phospho-beta-glucosidase (rxn09992_c)
   H2O + Salicin-6P → D-glucose-6-phosphate + Saligenin  (cytosol)
   Genes: 1590_._341_._peg_._150 or 1590_._341_._peg_._153 or 1590_._341_._peg_._1534 or 1590_._341_._peg_._1535 or 1590_._341_._peg_._154 or 1590_._341_._peg_._1737 or 1590_._341_._peg_._1944 or 1590_._341_._peg_._2026 or 1590_._341_._peg_._2495 or 1590_._341_._peg_._952

216. citrate oxaloacetate-lyase (forming acetate from the pro-S carboxymethyl group of citrate) (rxn00265_c), EC 4.1.3.6
   Citrate ⇌ Acetate + Oxaloacetate  (cytosol)
   Genes: 1590_._341_._peg_._1263 or 1590_._341_._peg_._1262 or 1590_._341_._peg_._1264

217. ATP:erythritol 4-phosphotransferase (rxn01754_c), EC 2.7.1.27
   ATP + Phycite ⇌ ADP + D-Erythritol 4-phosphate  (cytosol)
   Genes: 1590_._341_._peg_._2004 or 1590_._341_._peg_._825

218. 3-Oxooctodecanoyl-ACP:malonyl-[acyl-carrier-protein] C-acyltransferase (decarboxylating) (rxn05460_c), EC 2.3.1.0
   hexadecanoyl-acp + Malonyl-acyl-carrierprotein- → CO2 + ACP + 3-Oxooctodecanoyl-ACP  (cytosol)
   Genes: (1590_._341_._peg_._1179 or 1590_._341_._peg_._1818) and 1590_._341_._peg_._1814

219. rxn04132 (rxn04132_c)
   H2O + 5-Hydroxyisourate → CO2 + H+ + (R)-Allantoin  (cytosol)

220. L-Lactate dehydrogenase (menaquinone) (rxn08793_c), EC 1.1.2.3
   L-Lactate + Menaquinone 8 → Pyruvate + Menaquinol 8  (cytosol)
   Genes: 1590_._341_._peg_._1269 or 1590_._341_._peg_._2402 or 1590_._341_._peg_._2558 or 1590_._341_._peg_._2816 or 1590_._341_._peg_._808

221. Se-Adenosylselenohomocysteine hydrolase (rxn03378_c), EC 3.3.1.1
   H2O + Se-Adenosylselenohomocysteine ⇌ Adenosine + Selenohomocysteine  (cytosol)
   Genes: 1590_._341_._peg_._1826

222. L-Serine hydro-lyase (adding homocysteine) (rxn03380_c), EC 4.2.1.22
   L-Serine + Selenohomocysteine ⇌ H2O + Selenocystathionine  (cytosol)
   Genes: 1590_._341_._peg_._716

223. anteisopentadecanoyl-lipoteichoic acid synthesis (n=24), linked, unsubstituted (rxn10296_c), EC 2.7.8.12
   24 CDPglycerol + Diglucosyl-1,2 dianteisopentadecanoylglycerol ⇌ 24 CMP + 24 H+ + Anteisopentadecanoyllipoteichoic acid (n=24), linked, unsubstituted  (cytosol)
   Genes: 1590_._341_._peg_._728

224. anteisopentadecanoyl-lipoteichoic acid synthesis (n=24), linked, glucose substituted (rxn10305_c), EC 2.4.1.52
   24 UDP-glucose + Anteisopentadecanoyllipoteichoic acid (n=24), linked, unsubstituted ⇌ 24 UDP + Anteisopentadecanoyllipoteichoic acid (n=24), linked, glucose substituted  (cytosol)
   Genes: 1590_._341_._peg_._1014 or 1590_._341_._peg_._1015 or 1590_._341_._peg_._1016 or 1590_._341_._peg_._2778

225. anteisopentadecanoyl-lipoteichoic acid synthesis (n=24), unlinked, D-alanine substituted (rxn10323_c)
   24 ATP + 24 D-Alanine + Anteisopentadecanoyllipoteichoic acid (n=24), linked, unsubstituted → 24 PPi + 24 AMP + 47 H+ + Anteisopentadecanoyllipoteichoic acid (n=24), linked, D-alanine substituted  (cytosol)
   Genes: 1590_._341_._peg_._507

226. ATP:protein-L-histidine N(pi)-phosphotransferase (rxn06197_c), EC 2.7.13.1
   ATP + Protein histidine ⇌ ADP + H+ + Protein N-pros-phosphohistidine  (cytosol)
   Genes: 1590_._341_._peg_._2897 or 1590_._341_._peg_._686 or 1590_._341_._peg_._763

227. CDP-diacylglycerol synthetase (n-C18:1) (rxn08312_c), EC 2.7.7.41
   CTP + 1,2-dioctadec-11-enoyl-sn-glycerol 3-phosphate ⇌ PPi + H+ + CDP-1,2-dioctadec-11-enoylglycerol  (cytosol)
   Genes: 1590_._341_._peg_._537

228. rxn06750 (rxn06750_c), EC 2.4.99.8
   CMP-N-acetylneuraminate + GM2 ⇌ CMP + H+ + GD2  (cytosol)
   Genes: 1590_._341_._peg_._1876

229. CDP-diacylglycerol synthetase (n-C16:0) (rxn08309_c), EC 2.7.7.41
   CTP + 1,2-dihexadecanoyl-sn-glycerol 3-phosphate ⇌ PPi + H+ + CDP-1,2-dihexadecanoylglycerol  (cytosol)
   Genes: 1590_._341_._peg_._537

230. PPTT (rxn03892_c), EC 2.5.1.-, 2.5.1.33
   Isopentenyldiphosphate + pendp → PPi + H+ + all-trans-Hexaprenyl diphosphate  (cytosol)
   Genes: (1590_._341_._peg_._1244 or 1590_._341_._peg_._1297) or 1590_._341_._peg_._1296

231. trans-hexaprenyltranstransferase (rxn03891_c), EC 2.5.1.-, 2.5.1.30
   Isopentenyldiphosphate + all-trans-Hexaprenyl diphosphate → PPi + H+ + all-trans-Heptaprenyl diphosphate  (cytosol)
   Genes: (1590_._341_._peg_._1244 or 1590_._341_._peg_._1297) and 1590_._341_._peg_._1296

232. rxn12008 (rxn12008_c), EC 2.5.1.-
   Isopentenyldiphosphate + all-trans-Heptaprenyl diphosphate → PPi + H+ + Farnesylfarnesylgeraniol  (cytosol)

233. 4-methyl-trans-pent-2-enoyl-ACP:NAD+ oxidoreductase (A-specific) (rxn05445_c), EC 1.3.1.0
   NADH + H+ + 4-methyl-trans-pent-2-enoyl-ACP → NAD + 4-methyl-pentanoyl-ACP  (cytosol)
   Genes: 1590_._341_._peg_._1808

234. 4-methyl-pentanoyl-ACP:malonyl-[acyl-carrier-protein] C-acyltransferase (decarboxylating) (rxn05413_c), EC 2.3.1.0
   Malonyl-acyl-carrierprotein- + 4-methyl-pentanoyl-ACP → CO2 + ACP + 6-methyl-3-oxo-heptanoyl-ACP  (cytosol)
   Genes: (1590_._341_._peg_._1179 or 1590_._341_._peg_._1818) and 1590_._341_._peg_._1814

235. 12-methyl-trans-tridec-2-enoyl-ACP:NAD+ oxidoreductase (A-specific) (rxn05449_c), EC 1.3.1.0
   NADH + H+ + 12-methyl-trans-tridec-2-enoyl-ACP → NAD + 12-methyl-tridecanoyl-ACP  (cytosol)
   Genes: 1590_._341_._peg_._1808

236. 12-methyl-tridecanoyl-ACP:malonyl-[acyl-carrier-protein] C-acyltransferase (decarboxylating) (rxn05429_c), EC 2.3.1.0
   Malonyl-acyl-carrierprotein- + 12-methyl-tridecanoyl-ACP → CO2 + ACP + 14-methyl-3-oxo-pentadecanoyl-ACP  (cytosol)
   Genes: (1590_._341_._peg_._1179 or 1590_._341_._peg_._1818) and 1590_._341_._peg_._1814

237. [Protein]-L-serine epimerase (rxn06870_c), EC 5.1.1.16
   Protein serine ⇌ [Protein]-D-serine  (cytosol)
   Genes: 1590_._341_._peg_._2112

238. ADP:D-ribose-5-phosphate adenylyltransferase (rxn00773_c), EC 2.7.7.35
   ADP + ribose-5-phosphate ⇌ Phosphate + ADPribose  (cytosol)
   Genes: 1590_._341_._peg_._725

239. isopentadecanoyl-lipoteichoic acid synthesis (n=24), linked, unsubstituted (rxn10295_c), EC 2.7.8.12
   24 CDPglycerol + Diglucosyl-1,2 diisopentadecanoylglycerol ⇌ 24 CMP + 24 H+ + Isopentadecanoyllipoteichoic acid (n=24), linked, unsubstituted  (cytosol)
   Genes: 1590_._341_._peg_._728

240. isopentadecanoyl-lipoteichoic acid synthesis (n=24), linked, glucose substituted (rxn10304_c), EC 2.4.1.52
   24 UDP-glucose + Isopentadecanoyllipoteichoic acid (n=24), linked, unsubstituted ⇌ 24 UDP + Isopentadecanoyllipoteichoic acid (n=24), linked, glucose substituted  (cytosol)
   Genes: 1590_._341_._peg_._1014 or 1590_._341_._peg_._1015 or 1590_._341_._peg_._1016 or 1590_._341_._peg_._2778

241. isopentadecanoyl-lipoteichoic acid synthesis (n=24), unlinked, D-alanine substituted (rxn10322_c)
   24 ATP + 24 D-Alanine + Isopentadecanoyllipoteichoic acid (n=24), linked, unsubstituted → 24 PPi + 24 AMP + 48 H+ + Isopentadecanoyllipoteichoic acid (n=24), linked, D-alanine substituted  (cytosol)
   Genes: 1590_._341_._peg_._507

242. CMP-N-acetylneuraminate:alpha-N-acetylneuraminyl-2,3-beta-D-galactoside alpha-2,8-N-acetylneuraminyltransferase (rxn06728_c), EC 2.4.99.8
   CMP-N-acetylneuraminate + alpha-N-Acetylneuraminyl-2,3-beta-D-galactosyl-R ⇌ CMP + H+ + alpha-N-Acetylneuraminyl-2,8-alpha-N-acetylneuraminyl-2,3-beta-D- galactosyl-R  (cytosol)
   Genes: 1590_._341_._peg_._1876

243. Lysolecithin 2,3-acylmutase (rxn02391_c), EC 5.4.1.1
   3-Lysolecithin ⇌ 2-Lysolecithin  (cytosol)
   Genes: 1590_._341_._peg_._1027

244. ADP:alpha-D-aldose-1-phosphate adenylyltransferase (rxn06322_c), EC 2.7.7.36
   ADP + beta-L-Aldose 1-phosphate ⇌ Phosphate + H+ + ADP-aldose  (cytosol)
   Genes: 1590_._341_._peg_._970

245. isopentadecanoyl-phosphatidate cytidylyltransferase (rxn10223_c), EC 2.7.7.41
   CTP + 1,2-diisopentadecanoyl-sn-glycerol 3-phosphate ⇌ PPi + H+ + CDP-1,2-diisopentadecanoylglycerol  (cytosol)
   Genes: 1590_._341_._peg_._537

246. Dihydrolipoamide:NAD+ oxidoreductase (rxn01241_c), EC 1.8.1.4
   NAD + Dihydrolipoamide ⇌ NADH + H+ + Lipoamide  (cytosol)
   Genes: 1590_._341_._peg_._1613

247. 6-phospho-beta-D-glucosyl-(1->4)-D-glucose 6-phosphoglucohydrolase (rxn00608_c), EC 3.2.1.86
   H2O + cellobiose 6-phoshate → D-Glucose + D-glucose-6-phosphate  (cytosol)
   Genes: (1590_._341_._peg_._150 or 1590_._341_._peg_._153 or 1590_._341_._peg_._1534 or 1590_._341_._peg_._1535 or 1590_._341_._peg_._154 or 1590_._341_._peg_._1737 or 1590_._341_._peg_._1944 or 1590_._341_._peg_._2026 or 1590_._341_._peg_._2495 or 1590_._341_._peg_._952) or (1590_._341_._peg_._150 or 1590_._341_._peg_._153 or 1590_._341_._peg_._1534 or 1590_._341_._peg_._1535 or 1590_._341_._peg_._154 or 1590_._341_._peg_._1737 or 1590_._341_._peg_._1944 or 1590_._341_._peg_._2026 or 1590_._341_._peg_._2495 or 1590_._341_._peg_._952)

248. 8-methyl-trans-non-2-enoyl-ACP:NAD+ oxidoreductase (A-specific) (rxn05447_c), EC 1.3.1.0
   NADH + H+ + 8-methyl-trans-non-2-enoyl-ACP → NAD + 8-methyl-nonanoyl-ACP  (cytosol)
   Genes: 1590_._341_._peg_._1808

249. 8-methyl-nonanoyl-ACP:malonyl-[acyl-carrier-protein] C-acyltransferase (decarboxylating) (rxn05421_c), EC 2.3.1.0
   Malonyl-acyl-carrierprotein- + 8-methyl-nonanoyl-ACP → CO2 + ACP + 10-methyl-3-oxo-undecanoyl-ACP  (cytosol)
   Genes: (1590_._341_._peg_._1179 or 1590_._341_._peg_._1818) and 1590_._341_._peg_._1814

250. myristoyl-lipoteichoic acid synthesis (n=24), linked, unsubstituted (rxn10290_c), EC 2.7.8.12
   24 CDPglycerol + Diglucosyl-1,2 dimyristoylglycerol ⇌ 24 CMP + 24 H+ + Myristoyllipoteichoic acid (n=24), linked, unsubstituted  (cytosol)
   Genes: 1590_._341_._peg_._728

251. myristoyl-lipoteichoic acid synthesis (n=24), unlinked, D-alanine substituted (rxn10317_c)
   24 ATP + 24 D-Alanine + Myristoyllipoteichoic acid (n=24), linked, unsubstituted → 24 PPi + 24 AMP + 50 H+ + Myristoyllipoteichoic acid (n=24), linked, D-alanine substituted  (cytosol)
   Genes: 1590_._341_._peg_._507

252. myristoyl-lipoteichoic acid synthesis (n=24), linked, glucose substituted (rxn10299_c), EC 2.4.1.52
   24 UDP-glucose + Myristoyllipoteichoic acid (n=24), linked, unsubstituted ⇌ 24 UDP + Myristoyllipoteichoic acid (n=24), linked, glucose substituted  (cytosol)
   Genes: 1590_._341_._peg_._1014 or 1590_._341_._peg_._1015 or 1590_._341_._peg_._1016 or 1590_._341_._peg_._2778

253. Undecaprenyl-diphospho-N-acetylmuramoyl-(N-acetylglucosamine)- (rxn03409_c), EC 6.3.1.2
   ATP + NH3 + Undecaprenyl-diphospho-N-acetylmuramoyl--N-acetylglucosamine-L-ala-D-glu-meso-2-6-diaminopimeloyl-D-ala-D-ala → ADP + Phosphate + H+ + Undecaprenyl-diphospho-N-acetylmuramoyl-(N-acetylglucosamine)-L-alanyl-D-glutaminyl-meso-2,6-diaminopimeloyl-D-alanyl-D-alanine  (cytosol)
   Genes: 1590_._341_._peg_._1899

254. CDP-glycerol:poly(glycerophosphate) glycerophosphotransferase (rxn10192_c), EC 2.7.8.12
   45 CDPglycerol + N-Acetyl-beta-D-mannosaminyl-1,4-N-acetyl-D- glucosaminyldiphosphoundecaprenol ⇌ 45 CMP + 45 H+ + Prenol-45n teichoic acid  (cytosol)
   Genes: 1590_._341_._peg_._728

255. Poly(glycerol-phosphate) alpha-glucosyltransferase (rxn10193_c), EC 2.4.1.52
   45 UDP-glucose + Prenol-45n teichoic acid ⇌ 45 UDP + Prenol-45n teichoic acid-glucose substituted  (cytosol)
   Genes: 1590_._341_._peg_._1014 or 1590_._341_._peg_._1015 or 1590_._341_._peg_._1016 or 1590_._341_._peg_._2778

256. D-alanine-poly(phosphoribitol) ligase (rxn10191_c), EC 6.1.1.13
   45 ATP + 45 D-Alanine + Prenol-45n teichoic acid → 45 PPi + 45 AMP + 90 H+ + Prenol-45n teichoic acid-alanine substituted  (cytosol)
   Genes: 1590_._341_._peg_._507 and 1590_._341_._peg_._509 and 1590_._341_._peg_._510

257. adenylate kinase (Inorganic triphosphate) (rxn10052_c)
   AMP + Triphosphate ⇌ ADP + PPi  (cytosol)
   Genes: 1590_._341_._peg_._1303

258. rxn04133 (rxn04133_c)
   H2O + 5-Hydroxyisourate → CO2 + H+ + Allantoin  (cytosol)

259. palmitoyl-lipoteichoic acid synthesis (n=24), linked, unsubstituted (rxn10289_c), EC 2.7.8.12
   24 CDPglycerol + Diglucosyl-1,2 dipalmitoylglycerol ⇌ 24 CMP + 24 H+ + Palmitoyllipoteichoic acid (n=24), linked, unsubstituted  (cytosol)
   Genes: 1590_._341_._peg_._728

260. palmitoyl-lipoteichoic acid synthesis (n=24), linked, glucose substituted (rxn10298_c), EC 2.4.1.52
   24 UDP-glucose + Palmitoyllipoteichoic acid (n=24), linked, unsubstituted ⇌ 24 UDP + Palmitoyllipoteichoic acid (n=24), linked, glucose substituted  (cytosol)
   Genes: 1590_._341_._peg_._1014 or 1590_._341_._peg_._1015 or 1590_._341_._peg_._1016 or 1590_._341_._peg_._2778

261. palmitoyl-lipoteichoic acid synthesis (n=24), unlinked, D-alanine substituted (rxn10316_c)
   24 ATP + 24 D-Alanine + Palmitoyllipoteichoic acid (n=24), linked, unsubstituted → 24 PPi + 24 AMP + 48 H+ + Palmitoyllipoteichoic acid (n=24), linked, D-alanine substituted  (cytosol)
   Genes: 1590_._341_._peg_._507

262. Acetamide amidohydrolase (rxn00231_c), EC 3.5.1.4
   H2O + Acetamide → NH3 + Acetate  (cytosol)
   Genes: 1590_._341_._peg_._2019

263. hydrogen peroxide reductase (thioredoxin) (rxn09296_c), EC 1.11.1.-
   H2O2 + trdrd → 2 H2O + trdox  (cytosol)
   Genes: Thioredoxin or Thioredoxin or Thioredoxin

264. trans-Octodec-2-enoyl-ACP:NAD+ oxidoreductase (A-specific) (rxn05464_c), EC 1.3.1.0
   NADH + H+ + trans-Octodec-2-enoyl-ACP → NAD + Octodecanoyl-ACP  (cytosol)
   Genes: 1590_._341_._peg_._1808

265. rxn06759 (rxn06759_c), EC 2.4.99.8
   CMP-N-acetylneuraminate + GM1 ⇌ CMP + H+ + GD1b  (cytosol)
   Genes: 1590_._341_._peg_._1876

266. CDP-diacylglycerol synthetase (n-C14:0) (rxn08307_c), EC 2.7.7.41
   CTP + 1,2-ditetradecanoyl-sn-glycerol 3-phosphate ⇌ PPi + H+ + CDP-1,2-ditetradecanoylglycerol  (cytosol)
   Genes: 1590_._341_._peg_._537

267. 2-dehydropantoate formaldehyde-lyase (3-methyl-2-oxobutanoate-forming) (rxn00905_c), EC 2.1.2.11, 4.1.2.12
   2-Dehydropantoate ⇌ Formaldehyde + 3-Methyl-2-oxobutanoate  (cytosol)
   Genes: 1590_._341_._peg_._1480

268. formaldehyde:NAD+ oxidoreductase (mycothiol-formylating) (rxn03618_c), EC 1.2.1.-, 1.2.1.66
   NAD + Formaldehyde + Mycothiol ⇌ NADH + H+ + S-Formylmycothiol  (cytosol)
   Genes: 1590_._341_._peg_._2241

269. rxn11584 (rxn11584_c), EC 3.1.8.1
   H2O + Aryl dialkyl phosphate ⇌ H+ + Phenol + Dialkyl phosphate  (cytosol)
   Genes: 1590_._341_._peg_._1124

270. 2-octaprenylphenol hydroxylase (rxn12225_c)
   O2 + 2 2-Octaprenylphenol → 2 2-Octaprenyl-6-hydroxyphenol  (cytosol)

271. 2-octaprenyl-6-methoxyphenol hydroxylase (rxn12224_c)
   O2 + 2-Octaprenyl-6-methoxyphenol → H2O + 2-Octaprenyl-6-methoxy-1,4-benzoquinone  (cytosol)

272. Lysophospholipase L2 (2-acylglycerophosphoglycerol, n-C18:0) (rxn08850_c), EC 3.1.1.5
   H+ + ocdca + Glycerophosphoglycerol → H2O + 2-Acyl-sn-glycero-3-phosphoglycerol octadecanoyl  (cytosol)

273. Phospholipase A1 (phosphatidylglycerol, n-C18:0) (periplasm) (rxn09142_c), EC 3.1.1.32
   H+ + ocdca + 2-Acyl-sn-glycero-3-phosphoglycerol octadecanoyl → H2O + Phosphatidylglycerol dioctadecanoyl  (cytosol)

274. stearoyl-cardiolipin synthase (rxn10336_c)
   2 Phosphatidylglycerol dioctadecanoyl → Glycerol + Stearoylcardiolipin (B. subtilis)  (cytosol)

275. TECA4S (rxn10197_c)
   H2O + 30 UDP-glucose + 30 UDP-N-acetyl-D-galactosamine → 30 UDP + 30 H+ + 30 UMP + tcam  (cytosol)

276. Squalene epoxidase, endoplasmic reticular (NAD) (rxn13399_c)
   H2O + NAD + Squalene 2,3-oxide → NADH + O2 + H+ + Supraene  (cytosol)

277. Methyltransferase (rxn11944_c), EC 2.1.1.-
   S-Adenosyl-L-methionine + Tetrahydropteroyltri-L-glutamate → S-Adenosyl-homocysteine + H+ + 5-Methyltetrahydropteroyltri-L-glutamate  (cytosol)
   Genes: 1590_._341_._peg_._410 or 1590_._341_._peg_._972

278. S-Adenosyl-L-methionine:unsaturated-phospholipid methyltransferase (methenylating) (rxn06372_c), EC 2.1.1.16
   S-Adenosyl-L-methionine + Phospholipid olefinic fatty acid ⇌ S-Adenosyl-homocysteine + H+ + Phospholipid methylene fatty acid  (cytosol)
   Genes: 1590_._341_._peg_._77

279. S-adenosylmethione:2-demthylmenaquinone methyltransferase (menaquinone 7) (rxn13661_c)
   S-Adenosyl-homocysteine + H+ + Menaquinone 7 → S-Adenosyl-L-methionine + 2dmmq7  (cytosol)

280. 1,4-dihydroxy-2-naphthoate octaprenyltransferase (rxn05267_c)
   NADH + CO2 + PPi + H+ + 2dmmq7 → NAD + 1-4-Dihydroxy-2-naphthoate + all-trans-Heptaprenyl diphosphate  (cytosol)

281. ADP:alpha-D-aldose-1-phosphate adenylyltransferase (rxn12158_c), EC 2.7.7.36
   ADP + Glucose-1-phosphate ⇌ Phosphate + ADPglucose  (cytosol)
   Genes: 1590_._341_._peg_._970

282. glycogen synthase (ADPGlc) (rxn08615_c), EC 2.4.1.21
   ADPglucose + glycogen(n-1) ⇌ ADP + Glycogen  (cytosol)
   Genes: 1590_._341_._peg_._240

283. 1,4-alpha-glucan-branching enzyme (rxn05740_c)
   Phosphate + Glycogen ⇌ Glucose-1-phosphate + glycogen(n-1)  (cytosol)
   Genes: 1590_._341_._peg_._241

284. biotin-carboxyl-carrier-protein:carbon-dioxide ligase (ADP-forming) (rxn06672_c), EC 6.3.4.14
   ATP + H2CO3 + Holo-[carboxylase] ⇌ ADP + Phosphate + H+ + Carboxybiotin-carboxyl-carrier protein  (cytosol)
   Genes: (1590_._341_._peg_._1177 or 1590_._341_._peg_._1811) and 1590_._341_._peg_._793

285. Acetyl-CoA:carbon-dioxide ligase (ADP-forming) (rxn06673_c), EC 6.4.1.2
   Acetyl-CoA + Carboxybiotin-carboxyl-carrier protein → Malonyl-CoA + Holo-[carboxylase]  (cytosol)
   Genes: (1590_._341_._peg_._1176 or 1590_._341_._peg_._1810) and 1590_._341_._peg_._1809